One subsystem of 1263010.0 (lanl/friendlyNets), a genome-scale metabolic model of Firmicutes bacterium CAG:227: 21 reactions and 16 genes.
The model file names no subsystems; reactions are grouped by the subsystem or pathway that their identifiers have in BiGG, VMH, KEGG or MetaCyc, so a group may be only a fragment of its pathway.

- 2-Oxoglutarate + N-Acetylornithine ⇌ 2-Acetamido-5-oxopentanoate + L-Glutamate in the cytosol. N2-Acetyl-L-ornithine:2-oxoglutarate aminotransferase (EC 2.6.1.11), encoded by CDC94039.1.
- L-Glutamate + ATP → L-Glutamyl 5-phosphate + ADP in the cytosol. ATP:L-glutamate 5-phosphotransferase (EC 2.7.2.11), encoded by CDC92427.1.
- NADPH + H+ + L-Glutamyl 5-phosphate → L-Glutamate5-semialdehyde + NADP + Phosphate in the cytosol. L-glutamate-5-semialdehyde:NADP+ 5-oxidoreductase (phosphorylating) (EC 1.2.1.41), encoded by CDC91447.1.
- L-Glutamate5-semialdehyde → H2O + H+ + 1-Pyrroline-5-carboxylate in the cytosol. L-glutamate 5-semialdehyde dehydratase (spontaneous), no gene assigned.
- NADP + L-Proline ⇌ 1-Pyrroline-5-carboxylate + NADPH + 2 H+ in the cytosol. L-Proline:NADP+ 5-oxidoreductase (EC 1.5.1.2), encoded by CDC93156.1.
- NAD + L-Proline ⇌ NADH + 2 H+ + 1-Pyrroline-5-carboxylate in the cytosol. L-Proline:NAD+ 5-oxidoreductase (EC 1.5.1.2), encoded by CDC93156.1.
- Acetyl-CoA + L-Glutamate → N-Acetyl-L-glutamate + CoA + H+ in the cytosol. Acetyl-CoA:L-glutamate N-acetyltransferase (EC 2.3.1.1), encoded by CDC94037.1.
- N-Acetylornithine + L-Glutamate ⇌ Ornithine + N-Acetyl-L-glutamate in the cytosol. N2-Acetyl-L-ornithine:L-glutamate N-acetyltransferase (EC 2.3.1.35), encoded by CDC94037.1.
- H2O + N-Acetylornithine ⇌ Acetate + Ornithine in the cytosol. N2-Acetyl-L-ornithine amidohydrolase (EC 3.5.1.14, 3.5.1.16), encoded by CDC91518.1.
- N-Acetyl-L-citrulline + H2O ⇌ Acetate + Citrulline in the cytosol. N-acetyl-L-citrulline amidohydrolase (EC 3.5.1.16), encoded by CDC91518.1.
- Ornithine + Carbamoylphosphate → Phosphate + H+ + Citrulline in the cytosol. Carbamoyl-phosphate:L-ornithine carbamoyltransferase (EC 2.1.3.3), encoded by CDC91694.1.
- ATP + N-Acetyl-L-glutamate ⇌ n-acetylglutamyl-phosphate + ADP in the cytosol. ATP:N-acetyl-L-glutamate 5-phosphotransferase (EC 2.7.2.8), encoded by CDC94038.1.
- NADPH + H+ + n-acetylglutamyl-phosphate → NADP + Phosphate + 2-Acetamido-5-oxopentanoate in the cytosol. N-acetyl-L-glutamate-5-semialdehyde:NADP+ 5-oxidoreductase (phosphrylating) (EC 1.2.1.38), encoded by CDC94036.1.
- L-Arginine + H+ → Agmatine + CO2 in the cytosol. L-arginine carboxy-lyase (agmatine-forming) (EC 4.1.1.19), encoded by CDC92218.1.
- H2O + Agmatine → NH3 + N-Carbamoylputrescine in the cytosol. Agmatine iminohydrolase (EC 3.5.3.12), encoded by CDC94096.1.
- N-Carbamoylputrescine + H2O + 2 H+ → CO2 + NH3 + Putrescine in the cytosol. N-Carbamoylputrescine amidohydrolase (EC 3.5.1.53), encoded by CDC94098.1.
- NADPH + H+ + Putrescine + L-Aspartate4-semialdehyde ⇌ H2O + NADP + (2S)-2-amino-5-[(3-aminopropyl)amino]pentanoate in the cytosol. carboxyspermidine:NADP+ oxidoreductase (EC 1.5.1.-, 1.5.1.43), encoded by CDC92216.1.
- (2S)-2-amino-5-[(3-aminopropyl)amino]pentanoate + H+ → CO2 + Spermidine in the cytosol. carboxyspermidine carboxy-lyase (spermidine-forming) (EC 4.1.1.-, 4.1.1.96), encoded by CDC92865.1.
- H2O + L-Arginine → Ornithine + Urea in the cytosol. L-Arginine amidinohydrolase (EC 3.5.3.1), encoded by CDC94217.1.
- 4-Aminobutanal + H2O + NADP → GABA + NADPH + 2 H+ in the cytosol. 4-Aminobutyraldehyde:NAD+ oxidoreductase (EC 1.2.1.3), encoded by CDC94165.1.
- H2O + NAD + 4-Aminobutanal → NADH + 2 H+ + GABA in the cytosol. 4-aminobutanal:NAD+ 1-oxidoreductase (EC 1.2.1.-, 1.2.1.19, 1.2.1.3), encoded by CDC94165.1.

Subsystem: Arginine and proline metabolism